One subsystem of iFF708 (Sophlechim/Modelagem-in-silico-de-plataformas-microbianas-em-escala-gen-mica), a genome-scale metabolic model of Saccharomyces cerevisiae S288C: 52 reactions and 28 genes.

1. Diamine transaminase, EC 2.6.1.29
   acetyl-CoA_C23H38N7O17P3S + spermidine_C7H19N3 -> coenzyme A_C21H36N7O16P3S + N1-acetylspermidine_C9H21N3O  (cytosol)

2. Polyamine oxidase, EC 1.5.3.11
   oxygen + N1-acetylspermidine_C9H21N3O -> hydrogen peroxide_H2O2 + N-acetylputrescine_C6H14N2O + 3-aminopropanal_C3H7NO  (cytosol)

3. Peroxisomal catalase A, EC 1.11.1.6
   2 hydrogen peroxide_H2O2 -> oxygen  (cytosol)
   Genes: CTA1

4. Catalase T, EC 1.11.1.6
   2 hydrogen peroxide_H2O2 -> oxygen  (cytosol)
   Genes: CTT1

5. Polyamine oxidase, EC 1.5.3.11
   N-acetylputrescine_C6H14N2O + oxygen -> hydrogen peroxide_H2O2 + 3-aminopropanal_C3H7NO + 4-aminobutanal_C4H9NO  (cytosol)

6. Aldehyde dehydrogenase 5, mitochondrial, EC 1.2.1.3
   acetaldehyde_C2H4O + NADP(+)_C21H28N7O17P3 -> acetate_C2H4O2 + NADPH_C21H30N7O17P3  (mitochondrion)
   Genes: ALD5

7. Diamine transaminase, EC 2.6.1.29
   acetyl-CoA_C23H38N7O17P3S + spermine_C10H26N4 -> N1-acetylspermine_C12H28N4O + coenzyme A_C21H36N7O16P3S  (cytosol)

8. Polyamine oxidase, EC 1.5.3.11
   N1-acetylspermine_C12H28N4O + oxygen -> hydrogen peroxide_H2O2 + N1-acetylspermidine_C9H21N3O + 3-aminopropanal_C3H7NO  (cytosol)

9. Phospho-2-keto-3-deoxyheptonate aldolase, EC 2.5.1.54
   D-erythrose 4-phosphate_C4H9O7P + phosphoenolpyruvate_C3H5O6P -> phosphate_H3O4P + 2-dehydro-3-deoxy-D-arabino-heptonate 7-phosphate_C7H13O10P  (cytosol)
   Genes: ARO3

10. 3-dehydroquinate synthase, EC 4.2.3.4
   2-dehydro-3-deoxy-D-arabino-heptonate 7-phosphate_C7H13O10P -> phosphate_H3O4P + 3-dehydroquinate_C7H10O6  (cytosol)
   Genes: ARO1

11. 3-dehydroquinate dehydratase, EC 4.2.1.10
   3-dehydroquinate_C7H10O6 -> 3-dehydroshikimate_C7H8O5  (cytosol)
   Genes: ARO1

12. Shikimate dehydrogenase, EC 1.1.1.25
   NADPH_C21H30N7O17P3 + 3-dehydroshikimate_C7H8O5 -> NADP(+)_C21H28N7O17P3 + shikimate_C7H10O5  (cytosol)
   Genes: ARO1

13. Prephenate dehydrogenase [NADP+], EC 1.3.1.13
   NADP(+)_C21H28N7O17P3 + prephenate_C10H10O6 -> NADPH_C21H30N7O17P3 + 3-(4-hydroxyphenyl)pyruvate_C9H8O4 + CO2_CO2  (cytosol)
   Genes: TYR1

14. Kynurenine 3-monooxygenase, EC 1.14.13.9
   NADPH_C21H30N7O17P3 + L-kynurenine_C10H12N2O3 + oxygen -> NADP(+)_C21H28N7O17P3 + 3-hydroxykynurenine_C10H12N2O4  (cytosol)
   Genes: BNA4

15. Kynureninase, EC 3.7.1.3
   3-hydroxykynurenine_C10H12N2O4 -> 3-hydroxyanthranilate_C7H7NO3 + L-alanine_C3H7NO2  (cytosol)
   Genes: BNA5

16. 3-hydroxyanthranilate 3,4-dioxygenase, EC 1.13.11.6
   3-hydroxyanthranilate_C7H7NO3 + oxygen -> 2-amino-3-carboxymuconate semialdehyde_C7H7NO5  (cytosol)
   Genes: BNA1

17. Picolinic acid decarboxylase, EC 4.1.1.45
   2-amino-3-carboxymuconate semialdehyde_C7H7NO5 -> 2-aminomuconic 6-semialdehyde_C6H7NO3 + CO2_CO2  (cytosol)

18. Hypothetical enzyme, EC 1.2.1.32
   NAD(+)_C21H27N7O14P2 + 2-aminomuconic 6-semialdehyde_C6H7NO3 -> 2-aminomuconate_C6H7NO4 + NADH_C21H29N7O14P2  (cytosol)

19. Hypothetical enzyme, EC 1.5.1.-
   NADPH_C21H30N7O17P3 + 2-aminomuconate_C6H7NO4 -> NADP(+)_C21H28N7O17P3 + 2-oxoadipate_C6H8O5 + NH3_H3N  (cytosol)

20. Magnesium-activated aldehyde dehydrogenase, cytosolic, EC 1.2.1.3
   acetaldehyde_C2H4O + NADP(+)_C21H28N7O17P3 -> NADPH_C21H30N7O17P3 + acetate_C2H4O2  (cytosol)
   Genes: ALD6

21. Aspartate aminotransferase, cytoplasmic, EC 2.6.1.1
   L-glutamate_C5H9NO4 + 3-(4-hydroxyphenyl)pyruvate_C9H8O4 <-> L-tyrosine_C9H11NO3 + 2-oxoglutarate_C5H6O5  (cytosol)
   Genes: AAT2

22. Aspartate aminotransferase, mitochondrial, EC 2.6.1.1
   L-glutamate_C5H9NO4 + 3-(4-hydroxyphenyl)pyruvate_C9H8O4 <-> L-tyrosine_C9H11NO3 + 2-oxoglutarate_C5H6O5  (cytosol)
   Genes: AAT1

23. Aromatic amino acid aminotransferase 2, EC 2.6.1.-
   L-glutamate_C5H9NO4 + phenylpyruvate_C9H8O3 <-> L-phenylalanine_C9H11NO2 + 2-oxoglutarate_C5H6O5  (cytosol)
   Genes: ARO9

24. Aromatic amino acid aminotransferase 2, EC 2.6.1.-
   L-glutamate_C5H9NO4 + 3-(4-hydroxyphenyl)pyruvate_C9H8O4 -> L-tyrosine_C9H11NO3 + 2-oxoglutarate_C5H6O5  (cytosol)
   Genes: ARO9

25. 4-hydroxyphenylpyruvate dioxygenase, EC 1.3.11.27
   oxygen + 3-(4-hydroxyphenyl)pyruvate_C9H8O4 -> homogentisate_C8H8O4 + CO2_CO2  (cytosol)

26. Homogentisate 1,2-dioxygenase, EC 1.13.11.5
   homogentisate_C8H8O4 + oxygen -> 4-maleylacetoacetate_C8H8O6  (cytosol)

27. Maleyl-acetoacetate isomerase, EC 5.2.1.2
   4-maleylacetoacetate_C8H8O6 -> 4-fumarylacetoacetate_C8H8O6  (cytosol)

28. Fumarylacetoacetase, EC 3.7.1.2
   4-fumarylacetoacetate_C8H8O6 -> fumarate_C4H4O4 + acetoacetate_C4H6O3  (cytosol)

29. Aromatic amino acid aminotransferase 1, EC 2.6.1.-
   L-glutamate_C5H9NO4 + 3-(4-hydroxyphenyl)pyruvate_C9H8O4 -> L-tyrosine_C9H11NO3 + 2-oxoglutarate_C5H6O5  (cytosol)
   Genes: ARO8

30. Shikimate kinase, EC 2.7.1.71
   ATP_C10H16N5O13P3 + shikimate_C7H10O5 -> ADP_C10H15N5O10P2 + shikimate 3-phosphate_C7H11O8P  (cytosol)
   Genes: ARO1

31. 3-phosphoshikimate 1-carboxyvinyltransferase, EC 2.5.1.19
   phosphoenolpyruvate_C3H5O6P + shikimate 3-phosphate_C7H11O8P -> 5-O-(1-carboxyvinyl)-3-phosphoshikimate_C10H13O10P + phosphate_H3O4P  (cytosol)
   Genes: ARO1

32. Chorismate synthase, EC 4.2.3.5
   5-O-(1-carboxyvinyl)-3-phosphoshikimate_C10H13O10P -> phosphate_H3O4P + chorismate_C10H10O6  (cytosol)
   Genes: ARO2

33. Glutamine amidotransferase, EC 4.1.3.27
   chorismate_C10H10O6 + L-glutamine_C5H10N2O3 -> L-glutamate_C5H9NO4 + pyruvate_C3H4O3 + anthranilate_C7H7NO2  (cytosol)
   Genes: TRP3

34. Anthranilate phosphoribosyltransferase, EC 2.4.2.18
   5-phospho-alpha-D-ribose 1-diphosphate_C5H13O14P3 + anthranilate_C7H7NO2 -> N-(5-phospho-D-ribosyl)anthranilate_C12H16NO9P + diphosphate_H4O7P2  (cytosol)
   Genes: TRP4

35. N-(5'-phosphoribosyl)anthranilate isomerase, EC 5.3.1.24
   N-(5-phospho-D-ribosyl)anthranilate_C12H16NO9P -> 1-(2-carboxyphenylamino)-1-deoxy-D-ribulose 5-phosphate_C12H16NO9P  (cytosol)
   Genes: TRP1

36. Indole-3-glycerol phosphate synthase, EC 4.1.1.48
   1-(2-carboxyphenylamino)-1-deoxy-D-ribulose 5-phosphate_C12H16NO9P -> 1-(indol-3-yl)glycerol 3-phosphate_C11H14NO6P + CO2_CO2  (cytosol)
   Genes: TRP3

37. Tryptophan synthase, EC 4.2.1.20
   L-serine_C3H7NO3 + 1-(indol-3-yl)glycerol 3-phosphate_C11H14NO6P -> D-glyceraldehyde 3-phosphate_C3H7O6P + L-tryptophan_C11H12N2O2  (cytosol)
   Genes: TRP5

38. Indoleamine 2,3-dioxygenase family protein, EC 1.13.11.-
   oxygen + L-tryptophan_C11H12N2O2 -> L-formylkynurenine_C11H12N2O4  (cytosol)
   Genes: BNA2

39. Kynurenine formamidase, EC 3.5.1.9
   L-formylkynurenine_C11H12N2O4 -> formate_CH2O2 + L-kynurenine_C10H12N2O3  (cytosol)

40. Kynureninase, EC 3.7.1.3
   L-kynurenine_C10H12N2O3 -> L-alanine_C3H7NO2 + anthranilate_C7H7NO2  (cytosol)
   Genes: BNA5

41. Anthranilate synthase component 2
   chorismate_C10H10O6 -> 4-hydroxybenzoate_C7H6O3 + pyruvate_C3H4O3  (cytosol)
   Genes: TRP3

42. Chorismate mutase, EC 5.4.99.5
   chorismate_C10H10O6 -> prephenate_C10H10O6  (cytosol)
   Genes: ARO7

43. Prephanate dehydrogenase, EC 1.3.1.12
   prephenate_C10H10O6 + NAD(+)_C21H27N7O14P2 -> NADH_C21H29N7O14P2 + 3-(4-hydroxyphenyl)pyruvate_C9H8O4 + CO2_CO2  (cytosol)

44. Prephenate dehydratase, EC 4.2.1.51
   prephenate_C10H10O6 -> phenylpyruvate_C9H8O3 + CO2_CO2  (cytosol)
   Genes: PHA2

45. Anthranilate synthase component 1, EC 4.1.3.27
   chorismate_C10H10O6 + L-glutamine_C5H10N2O3 -> L-glutamate_C5H9NO4 + pyruvate_C3H4O3 + anthranilate_C7H7NO2  (cytosol)
   Genes: TRP2

46. Phospho-2-keto-3-deoxyheptonate aldolase, EC 2.5.1.54
   D-erythrose 4-phosphate_C4H9O7P + phosphoenolpyruvate_C3H5O6P -> phosphate_H3O4P + 2-dehydro-3-deoxy-D-arabino-heptonate 7-phosphate_C7H13O10P  (cytosol)
   Genes: ARO4

47. Aldehyde dehydrogenase [NAD(P)+] 1, EC 1.2.1.5
   acetaldehyde_C2H4O + NAD(+)_C21H27N7O14P2 -> NADH_C21H29N7O14P2 + acetate_C2H4O2  (cytosol)
   Genes: ALD2

48. Aldehyde dehydrogenase [NAD(P)+] 2, EC 1.2.1.5
   acetaldehyde_C2H4O + NAD(+)_C21H27N7O14P2 -> NADH_C21H29N7O14P2 + acetate_C2H4O2  (cytosol)
   Genes: ALD3

49. Probable amidase, EC 3.5.1.4
   2-phenylacetamide_C8H9NO -> NH3_H3N + phenylacetic acid_C8H8O2  (cytosol)
   Genes: AMD2

50. Probable amidase, EC 3.5.1.4
   indole-3-acetamide_C10H10N2O -> indole-3-acetate_C10H9NO2 + NH3_H3N  (cytosol)
   Genes: AMD2

51. Potassium-activated aldehyde dehydrogenase, mitochondrial, EC 1.2.1.3
   acetaldehyde_C2H4O + NAD(+)_C21H27N7O14P2 -> acetate_C2H4O2 + NADH_C21H29N7O14P2  (mitochondrion)
   Genes: ALD4

52. Potassium-activated aldehyde dehydrogenase, mitochondrial, EC 1.2.1.3
   acetaldehyde_C2H4O + NADP(+)_C21H28N7O17P3 -> acetate_C2H4O2 + NADPH_C21H30N7O17P3  (mitochondrion)
   Genes: ALD4

Genes: BNA4, BNA2, BNA1, BNA5, AAT2, ALD5, TRP4, TRP1, TRP5, ARO1, TYR1, TRP3, ARO9, ARO7, ARO8, ARO3, ARO4, ARO2, ALD2, ALD3, ALD6, CTA1, AAT1, AMD2, ALD4, TRP2, PHA2, CTT1

Subsystem: Phenylalanine, tyrosine, and tryptophan biosynthesis (aromatic amino acids)